Cardiolipin Biosynthesis CL(13:0/a-13:0/16:0/i-24:0) (SMP0270471, PW272265)

Organism: Mus musculus
Category: Metabolite Pathway / Metabolic
Propagated by homology from PW197774

Description:
Cardiolipin (CL) is an important component of the inner mitochondrial membrane where it constitutes about 20% of the total lipid composition. It is essential for the optimal function of numerous enzymes that are involved in mitochondrial energy metabolism (Wikipedia). Cardiolipin biosynthesis occurs mainly in the mitochondria, but there also exists an alternative synthesis route for CDP-diacylglycerol that takes place in the endoplasmic reticulum. This second route may supplement this pathway. All membrane-localized enzymes are coloured dark green in the image. First, dihydroxyacetone phosphate (or glycerone phosphate) from glycolysis is used by the cytosolic enzyme glycerol-3-phosphate dehydrogenase [NAD(+)] to synthesize sn-glycerol 3-phosphate. Second, the mitochondrial outer membrane enzyme glycerol-3-phosphate acyltransferase esterifies an acyl-group to the sn-1 position of sn-glycerol 3-phosphate to form 1-acyl-sn-glycerol 3-phosphate (lysophosphatidic acid or LPA). Third, the enzyme 1-acyl-sn-glycerol-3-phosphate acyltransferase converts LPA into phosphatidic acid (PA or 1,2-diacyl-sn-glycerol 3-phosphate) by esterifying an acyl-group to the sn-2 position of the glycerol backbone. PA is then transferred to the inner mitochondrial membrane to continue cardiolipin synthesis. Fourth, magnesium-dependent phosphatidate cytidylyltransferase catalyzes the conversion of PA into CDP-diacylglycerol. Fifth, CDP-diacylglycerol--glycerol-3-phosphate 3-phosphatidyltransferase synthesizes phosphatidylglycerophosphate (PGP). Sixth, phosphatidylglycerophosphatase and protein-tyrosine phosphatase dephosphorylates PGP to form phosphatidylglycerol (PG). Last, cardiolipin synthase catalyzes the synthesis of cardiolipin by transferring a phosphatidyl group from a second CDP-diacylglycerol to PG. It requires a divalent metal cation cofactor.

Proteins:
Glycerol-3-phosphate dehydrogenase [NAD(+)], cytoplasmic (Gpd1, P13707); Glycerol-3-phosphate dehydrogenase [NAD(+)], cytoplasmic (Gpd1, Q5DTS5); 1-Acyl-sn-glycerol-3-phosphate acyltransferase epsilon (Agpat5, Q9D1E8); 1-acyl-sn-glycerol-3-phosphate acyltransferase epsilon (Agpat5, Q8CGN6); Phosphatidate cytidylyltransferase 2 (Cds2, Q99L43); Phosphatidate cytidylyltransferase 2 (Cds2, Q6NSU1); CDP-diacylglycerol--glycerol-3-phosphate 3-phosphatidyltransferase, mitochondrial (Pgs1, Q8BHF7); CDP-diacylglycerol--glycerol-3-phosphate 3-phosphatidyltransferase, mitochondrial (Pgs1, Q8R4R7); Phosphatidylglycerophosphatase and protein-tyrosine phosphatase 1 (Ptpmt1, Q66GT5); Phosphatidylglycerophosphatase and protein-tyrosine phosphatase 1 (Ptpmt1, Q9D622); Glycerol-3-phosphate acyltransferase; Cardiolipin synthase

Genes in the diagram:
Gpam, Crls1

Metabolites:
Anteisotridecanoyl-CoA; Coenzyme A; Cytidine monophosphate; Cytidine triphosphate; Dihydroxyacetone phosphate; Glycerol 3-phosphate; Hydrogen Ion; NAD; NADH; PG(16:0/16:0); Phosphate; Pyrophosphate; Tridecanoyl-CoA; Water

Reactions among these elements:
1. Dihydroxyacetone phosphate + NADH => Glycerol 3-phosphate + NAD; catalyst: Glycerol-3-phosphate dehydrogenase [NAD(+)], cytoplasmic (Gpd1)

References:
PMID 3027100, PMID 3755721, PMID 3015943, PMID 1721057, PMID 16682971, PMID 16141072